One subsystem of Liners_draftGEM_v4 (V-Varga/Vaginomics__GEMs_MCMM), a genome-scale metabolic model of an organism or community that the file does not name: 20 reactions and 32 genes.

- 2 Phospho D glycerate <-> H2O + Phosphoenolpyruvate in the system. 2 phospho D glycerate hydro lyase phosphoenolpyruvate forming (EC 4.2.1.11), encoded by GYK47_00295 or GYK47_01690 or Liners_WP_006729589.1 or Liners_WP_006729892.1. Included by getKEGGModelForOrganism (without HMMs)
- ATP + Pyruvate <-> ADP + Phosphoenolpyruvate in the system. ATP pyruvate 2 O phosphotransferase (EC 2.7.1.40), encoded by GYK47_02245 or Liners_WP_006729992.1. Included by getKEGGModelForOrganism (without HMMs)
- H2O + ATP + Pyruvate <-> Orthophosphate + AMP + Phosphoenolpyruvate in the system. ATP pyruvate water phosphotransferase (EC 2.7.9.2), encoded by Liners_WP_006728956.1. Included by getKEGGModelForOrganism (using HMMs)
- ATP + Orthophosphate + Pyruvate <-> Diphosphate + AMP + Phosphoenolpyruvate in the system. ATP pyruvate phosphate phosphotransferase (EC 2.7.9.1), encoded by Liners_WP_006728956.1. Included by getKEGGModelForOrganism (using HMMs)
- NAD + S Lactate <-> NADH + Pyruvate + H in the system. S Lactate NAD oxidoreductase (EC 1.1.1.27), encoded by GYK47_00385 or GYK47_06415 or Liners_WP_006733930.1 or Liners_WP_006734217.1. Included by getKEGGModelForOrganism (without HMMs)
- NAD + Ethanol <-> NADH + H + Acetaldehyde in the system. ethanol NAD oxidoreductase (EC 1.1.1.1, 1.1.1.71), encoded by GYK47_03635 or Liners_WP_164785741.1. Included by getKEGGModelForOrganism (without HMMs)
- D Glucose 1 phosphate <-> alpha D Glucose 6 phosphate in the system. alpha D Glucose 1 phosphate 1 6 phosphomutase (EC 5.4.2.2, 5.4.2.5), encoded by GYK47_00225 or Liners_WP_164785878.1. Included by getKEGGModelForOrganism (without HMMs)
- alpha D Glucose 6 phosphate <-> beta D Glucose 6 phosphate in the system. alpha D Glucose 6 phosphate ketol isomerase (EC 5.1.3.15, 5.3.1.9), encoded by GYK47_00895 or Liners_WP_006731908.1. Included by getKEGGModelForOrganism (without HMMs)
- beta D Glucose 6 phosphate <-> beta D Fructose 6 phosphate in the system. beta D Glucose 6 phosphate ketol isomerase (EC 5.3.1.9), encoded by GYK47_00895 or Liners_WP_006731908.1. Included by getKEGGModelForOrganism (without HMMs)
- alpha D Glucose 6 phosphate <-> beta D Fructose 6 phosphate in the system. alpha D Glucose 6 phosphate ketol isomerase (EC 5.3.1.9), encoded by GYK47_00895 or Liners_WP_006731908.1. Included by getKEGGModelForOrganism (without HMMs)
- ATP + beta D Fructose 6 phosphate <-> ADP + beta D Fructose 1 6 bisphosphate in the system. ATP D fructose 6 phosphate 1 phosphotransferase (EC 2.7.1.11), encoded by GYK47_02250 or Liners_WP_006730888.1. Included by getKEGGModelForOrganism (without HMMs)
- beta D Fructose 1 6 bisphosphate <-> Glycerone_phosphate + D Glyceraldehyde 3 phosphate in the system. beta D fructose 1 6 bisphosphate D glyceraldehyde 3 phosphate lyase glycerone phosphate forming (EC 4.1.2.13), encoded by GYK47_04315 or Liners_WP_006728980.1. Included by getKEGGModelForOrganism (without HMMs)
- D Glyceraldehyde 3 phosphate <-> Glycerone_phosphate in the system. D glyceraldehyde 3 phosphate aldose ketose isomerase (EC 5.3.1.1), encoded by GYK47_00290 or Liners_WP_006729588.1. Included by getKEGGModelForOrganism (without HMMs)
- NAD + Orthophosphate + D Glyceraldehyde 3 phosphate <-> NADH + H + 3 Phospho D glyceroyl phosphate in the system. D glyceraldehyde 3 phosphate NAD oxidoreductase phosphorylating (EC 1.2.1.12, 1.2.1.59), encoded by GYK47_00280 or Liners_WP_006729586.1. Included by getKEGGModelForOrganism (without HMMs)
- ATP + 3 Phospho D glycerate <-> ADP + 3 Phospho D glyceroyl phosphate in the system. ATP 3 phospho D glycerate 1 phosphotransferase (EC 2.7.2.3), encoded by GYK47_00285 or Liners_WP_006729587.1. Included by getKEGGModelForOrganism (without HMMs)
- Diphosphate + beta D Fructose 6 phosphate <-> Orthophosphate + beta D Fructose 1 6 bisphosphate in the system. diphosphate beta D fructose 6 phosphate 1 phosphotransferase (EC 2.7.1.90), encoded by Liners_WP_006730888.1. Included by getKEGGModelForOrganism (using HMMs)
- 2 Phospho D glycerate <-> 3 Phospho D glycerate in the system. D phosphoglycerate 2 3 phosphomutase (EC 5.4.2.11, 5.4.2.12), encoded by GYK47_04915 or Liners_WP_006730272.1 or Liners_WP_006734768.1. Included by getKEGGModelForOrganism (without HMMs)
- D_Glucose + Protein N pi phospho L histidine -> Protein_histidine + alpha D Glucose 6 phosphate in the system. protein N pi phosphohistidine D glucose 6 phosphotransferase (EC 2.7.1.199), encoded by GYK47_04735 or Liners_WP_006729790.1. Included by getKEGGModelForOrganism (without HMMs)
- Salicin + Protein N pi phospho L histidine -> Protein_histidine + Salicin 6 phosphate in the system. protein N pi phosphohistidine salicin 6 phosphotransferase (EC 2.7.1.-), encoded by GYK47_04735 or Liners_WP_006729790.1. Included by getKEGGModelForOrganism (without HMMs)
- Protein N pi phospho L histidine + Arbutin -> Protein_histidine + Arbutin 6 phosphate in the system. protein N pi phosphohistidine arbutin 6 phosphotransferase (EC 2.7.1.-), encoded by GYK47_04735 or Liners_WP_006729790.1. Included by getKEGGModelForOrganism (without HMMs)

Subsystem: Glycolysis / Gluconeogenesis